Phenylalanine metabolism in an organism or community that the file does not name
Subsystem of unknown_taxon_SEED_model (freiburgermsu/CommScores), a genome-scale metabolic model of an organism or community that the file does not name. It holds 13 reactions and 90 genes.
The model file names no subsystems; reactions are grouped by the subsystem or pathway that their identifiers have in BiGG, VMH, KEGG or MetaCyc, so a group may be only a fragment of its pathway.

1. 2-phenylacetamide amidohydrolase, EC 3.5.1.4
   H2O + H+ + 2-Phenylacetamide <=> NH3 + PACT  (cytosol)
   Genes: PAr_S19_assembly.RAST.CDS.4600 or PAr_S19_assembly.RAST.CDS.4600_mRNA or PAr_S19_assembly.RAST.CDS.5653 or PAr_S19_assembly.RAST.CDS.5653_mRNA or PAr_S19_assembly.RAST.CDS.5839

2. Phenylacetate:CoA ligase, EC 6.2.1.30
   ATP + CoA + PACT => PPi + AMP + 2 H+ + Phenylacetyl-CoA  (cytosol)
   Genes: PAr_S19_assembly.RAST.CDS.4738 or PAr_S19_assembly.RAST.CDS.4738_mRNA

3. phenylacetyl CoA oxygen oxidoreductase 1 2 epoxidizing, EC 1.14.13.149
   NADPH + O2 + H+ + Phenylacetyl-CoA => H2O + NADP + 2-(1,2-Epoxy-1,2-dihydrophenyl)acetyl-CoA  (cytosol)
   Genes: (PAr_S19_assembly.RAST.CDS.4739 or PAr_S19_assembly.RAST.CDS.4739_mRNA) and (PAr_S19_assembly.RAST.CDS.4743 or PAr_S19_assembly.RAST.CDS.4743_mRNA) and (PAr_S19_assembly.RAST.CDS.4741 or PAr_S19_assembly.RAST.CDS.4741_mRNA) and (PAr_S19_assembly.RAST.CDS.4742 or PAr_S19_assembly.RAST.CDS.4742_mRNA) and (PAr_S19_assembly.RAST.CDS.4740 or PAr_S19_assembly.RAST.CDS.4740_mRNA)

4. Phenylacetaldehyde:NAD+ oxidoreductase, EC 1.2.1.39, 1.2.1.5
   H2O + NAD + alpha-Tolualdehyde <=> NADH + H+ + PACT  (cytosol)
   Genes: PAr_S19_assembly.RAST.CDS.4697 or PAr_S19_assembly.RAST.CDS.4697_mRNA

5. acetaldehyde:NAD+ oxidoreductase (CoA-acetylating), EC 1.2.1.10
   NAD + CoA + Acetaldehyde <=> NADH + Acetyl-CoA + H+  (cytosol)
   Genes: PAr_S19_assembly.RAST.CDS.2173 or PAr_S19_assembly.RAST.CDS.2173_mRNA or PAr_S19_assembly.RAST.CDS.2234 or PAr_S19_assembly.RAST.CDS.2234_mRNA or PAr_S19_assembly.RAST.CDS.270 or PAr_S19_assembly.RAST.CDS.270_mRNA or PAr_S19_assembly.RAST.CDS.3146 or PAr_S19_assembly.RAST.CDS.3146_mRNA or PAr_S19_assembly.RAST.CDS.3345 or PAr_S19_assembly.RAST.CDS.487 or PAr_S19_assembly.RAST.CDS.487_mRNA or PAr_S19_assembly.RAST.CDS.4972 or PAr_S19_assembly.RAST.CDS.4972_mRNA or PAr_S19_assembly.RAST.CDS.4987 or PAr_S19_assembly.RAST.CDS.4987_mRNA or PAr_S19_assembly.RAST.CDS.5874 or PAr_S19_assembly.RAST.CDS.5874_mRNA or PAr_S19_assembly.RAST.CDS.6373 or PAr_S19_assembly.RAST.CDS.6373_mRNA

6. Succinyl-CoA:acetyl-CoA C-acyltransferase, EC 2.3.1.-, 2.3.1.16, 2.3.1.174
   Acetyl-CoA + 5 H+ + Succinyl-CoA => CoA + 3-Oxoadipyl-CoA  (cytosol)
   Genes: PAr_S19_assembly.RAST.CDS.4737 or PAr_S19_assembly.RAST.CDS.526 or PAr_S19_assembly.RAST.CDS.526_mRNA

7. (S)-3-hydroxyacyl-CoA:NAD+ oxidoreductase, EC 1.1.1.157, 1.1.1.35
   NAD + 4 H+ + (3S)-3-Hydroxyadipyl-CoA <=> NADH + 3-Oxoadipyl-CoA  (cytosol)
   Genes: (PAr_S19_assembly.RAST.CDS.1639 or PAr_S19_assembly.RAST.CDS.272 or PAr_S19_assembly.RAST.CDS.2914 or PAr_S19_assembly.RAST.CDS.3833) and PAr_S19_assembly.RAST.CDS.272

8. 3-oxo-5,6-dehydrosuberyl-CoA thiolase, EC 2.3.1.16
   CoA + (5Z)-7-carboxy-3-oxohept-5-enoyl-CoA <=> Acetyl-CoA + 5-Carboxy-2-pentenoyl-CoA  (cytosol)
   Genes: (PAr_S19_assembly.RAST.CDS.4734 or PAr_S19_assembly.RAST.CDS.4734_mRNA) or PAr_S19_assembly.RAST.CDS.4737

9. (3S)-3-hydroxyacyl-CoA hydro-lyase, EC 4.2.1.17
   H2O + 5-Carboxy-2-pentenoyl-CoA <=> H+ + (3S)-3-Hydroxyadipyl-CoA  (cytosol)
   Genes: PAr_S19_assembly.RAST.CDS.4733 or PAr_S19_assembly.RAST.CDS.4733_mRNA

10. L Phenylalanine tetrahydrobiopterin oxygen oxidoreductase 4 hydroxylating, EC 1.14.16.1
   O2 + L-Phenylalanine + Tetrahydrobiopterin => H2O + L-Tyrosine + Dihydrobiopterin  (cytosol)
   Genes: PAr_S19_assembly.RAST.CDS.109 or PAr_S19_assembly.RAST.CDS.109_mRNA

11. 4 hydroxy 2 oxopentanoate pyruvate lyase acetaldehyde forming, EC 4.1.3.39
   Pyruvate + Acetaldehyde <=> 4-Hydroxy-2-oxovalerate  (cytosol)
   Genes: PAr_S19_assembly.RAST.CDS.2401 or PAr_S19_assembly.RAST.CDS.2401_mRNA

12. L-Phenylalanine:2-oxoglutarate aminotransferase, EC 2.6.1.1, 2.6.1.5, 2.6.1.57
   2-Oxoglutarate + L-Phenylalanine <=> L-Glutamate + Phenylpyruvate  (cytosol)
   Genes: (PAr_S19_assembly.RAST.CDS.111 or PAr_S19_assembly.RAST.CDS.1216 or PAr_S19_assembly.RAST.CDS.1928 or PAr_S19_assembly.RAST.CDS.1928_mRNA or PAr_S19_assembly.RAST.CDS.193 or PAr_S19_assembly.RAST.CDS.193_mRNA or PAr_S19_assembly.RAST.CDS.195 or PAr_S19_assembly.RAST.CDS.2123 or PAr_S19_assembly.RAST.CDS.230 or PAr_S19_assembly.RAST.CDS.230_mRNA or PAr_S19_assembly.RAST.CDS.238 or PAr_S19_assembly.RAST.CDS.238_mRNA or PAr_S19_assembly.RAST.CDS.2399 or PAr_S19_assembly.RAST.CDS.2399_mRNA or PAr_S19_assembly.RAST.CDS.255 or PAr_S19_assembly.RAST.CDS.255_mRNA or PAr_S19_assembly.RAST.CDS.3107 or PAr_S19_assembly.RAST.CDS.3870 or PAr_S19_assembly.RAST.CDS.390 or PAr_S19_assembly.RAST.CDS.390_mRNA or PAr_S19_assembly.RAST.CDS.4546 or PAr_S19_assembly.RAST.CDS.5017 or PAr_S19_assembly.RAST.CDS.5017_mRNA or PAr_S19_assembly.RAST.CDS.5348 or PAr_S19_assembly.RAST.CDS.6334 or PAr_S19_assembly.RAST.CDS.6334_mRNA) or PAr_S19_assembly.RAST.CDS.1728 or (PAr_S19_assembly.RAST.CDS.3390 or PAr_S19_assembly.RAST.CDS.3390_mRNA) or (PAr_S19_assembly.RAST.CDS.111 or PAr_S19_assembly.RAST.CDS.1728) or (PAr_S19_assembly.RAST.CDS.2359 or PAr_S19_assembly.RAST.CDS.2359_mRNA or PAr_S19_assembly.RAST.CDS.916 or PAr_S19_assembly.RAST.CDS.916_mRNA)

13. Phenylpyruvate:oxygen oxidoreductase (hydroxylating,decarboxylating), EC 1.13.11.27
   O2 + Phenylpyruvate => CO2 + 2-Hydroxyphenylacetate  (cytosol)
   Genes: PAr_S19_assembly.RAST.CDS.4133 or PAr_S19_assembly.RAST.CDS.4133_mRNA or PAr_S19_assembly.RAST.CDS.4799 or PAr_S19_assembly.RAST.CDS.4799_mRNA